One subsystem of C3M10 (sirno/niche_expansion_data), a genome-scale metabolic model of an organism or community that the file does not name: 5 reactions and 4 genes.
The model file names no subsystems; reactions are grouped by the subsystem or pathway that their identifiers have in BiGG, VMH, KEGG or MetaCyc, so a group may be only a fragment of its pathway.

1. Nicotinate-mononucleotide adenylyltransferase, EC 6.3.5.1
   ATP + Deamino-NAD+ + L-Glutamine + H2O → AMP + L-Glutamate + H+ + NAD+ + Diphosphate  (cytosol)
   Genes: SEED_fig_6666666_304727_peg_3577 or SEED_fig_6666666_304727_peg_677

2. Nicotinamide ribonucleotide phosphohydrolase, EC 3.1.3.5
   H2O + NMN → Phosphate + N Ribosylnicotinamide C11H15N2O5  (cytosol)
   Genes: SEED_fig_6666666_304727_peg_301

3. Purine nucleoside phosphorylase, EC 2.4.2.1
   Phosphate + N Ribosylnicotinamide C11H15N2O5 ⇌ H+ + Nicotinamide + Alpha-D-Ribose 1-phosphate  (cytosol)
   Genes: SEED_fig_6666666_304727_peg_3631

4. Nucleotide phosphatase, EC 2.4.2.1
   H+ + Nicotinate + Alpha-D-Ribose 1-phosphate → Phosphate + Nicotinate D-ribonucleoside  (cytosol)

5. Nicotinate D-ribonucleotide synthase (ATP), EC 2.7.1.173
   ATP + Nicotinate D-ribonucleoside → ADP + H+ + Nicotinate D-ribonucleotide  (cytosol)
   Genes: SEED_fig_6666666_304727_peg_301

Subsystem: NAD Metabolism